KBase model GCF_000007525.1: Ubiquinone and other terpenoid-quinone biosynthesis
Organism: Bifidobacterium longum NCC2705
14 reactions and 6 genes.
The model file names no subsystems; reactions are grouped by the subsystem or pathway that their identifiers have in BiGG, VMH, KEGG or MetaCyc, so a group may be only a fragment of its pathway.

1. L-Tyrosine:2-oxoglutarate aminotransferase, EC 2.6.1.1, 2.6.1.5, 2.6.1.57
   2-Oxoglutarate + L-Tyrosine <=> L-Glutamate + p-hydroxyphenylpyruvate  (cytosol)
   Genes: (BL1286 and BL0628 and BL1144 and BL0783) or BL0783 or BL1296

2. Chorismate hydroxymutase, EC 5.4.4.2, 5.4.99.6
   Chorismate => Isochorismate  (cytosol)

3. 2-succinyl-5-enolpyruvyl-6-hydroxy-3-cyclohexene-1-carboxylate synthase, EC 2.2.1.9
   2-Oxoglutarate + H+ + Isochorismate => CO2 + 2-Succinyl-5-enolpyruvyl-6-hydroxy-3-cyclohexene-1-carboxylate  (cytosol)
   Genes: BL0231

4. 2-succinyl-6-hydroxy-2,4-cyclohexadiene-1-carboxylate synthase, EC 4.2.99.20
   2-Succinyl-5-enolpyruvyl-6-hydroxy-3-cyclohexene-1-carboxylate => Pyruvate + SHCHC  (cytosol)

5. (1R,6R)-6-hydroxy-2-succinylcyclohexa-2,4-diene-1-carboxylate hydrolyase (2-succinylbenzoate-forming), EC 4.2.1.113
   SHCHC => H2O + Succinylbenzoate  (cytosol)

6. O-Succinylbenzoate:CoA ligase (AMP-forming), EC 6.2.1.26
   ATP + CoA + Succinylbenzoate => PPi + AMP + H+ + Succinylbenzoyl-CoA  (cytosol)

7. O-Succinylbenzoyl-CoA 1,4-dihydroxy-2-naphthoate-lyase, EC 4.1.3.36
   Succinylbenzoyl-CoA => CoA + 1-4-Dihydroxy-2-naphthoate  (cytosol)

8. rxn03397_c0, EC 2.1.1.201
   S-Adenosyl-L-methionine + 2-Octaprenyl-6-methoxy-1,4-benzoquinone => S-Adenosyl-homocysteine + H+ + 2-Octaprenyl-3-methyl-6-methoxy-1,4-benzoquinone  (cytosol)

9. 2-Octaprenyl-3-methyl-6-methoxy-1,4-benzoquinone ,NADPH2:oxygen oxidoreductase, EC 1.14.13.-
   NADPH + O2 + H+ + 2-Octaprenyl-3-methyl-6-methoxy-1,4-benzoquinone => H2O + NADP + 2-Octaprenyl-3-methyl-5-hydroxy-6-methoxy-1,4-benzoquinone  (cytosol)

10. 3-demethylubiquinone-9 3-o-methyltransferase, EC 2.1.1.64
   S-Adenosyl-L-methionine + 2-Octaprenyl-3-methyl-5-hydroxy-6-methoxy-1,4-benzoquinone => S-Adenosyl-homocysteine + H+ + Ubiquinone-8  (cytosol)

11. chorismate pyruvate-lyase (4-hydroxybenzoate-forming), EC 4.1.3.40
   Chorismate => Pyruvate + 4-Hydroxybenzoate  (cytosol)

12. all-trans-octaprenyl-diphosphate:4-hydroxybenzoate 3-octaprenyltransferase, EC 2.5.1.-, 2.5.1.39
   4-Hydroxybenzoate + Farnesylfarnesylgeraniol => PPi + H+ + 3-Octaprenyl-4-hydroxybenzoate  (cytosol)

13. 3-octaprenyl-4-hydroxybenzoate carboxy-lyase, EC 4.1.1.-
   H+ + 3-Octaprenyl-4-hydroxybenzoate => CO2 + 2-Octaprenylphenol  (cytosol)

14. S-adenosyl-L-methionine:3-(all-trans-octaprenyl)benzene-1,2-diol 2-O-methyltransferase, EC 2.1.1.222
   S-Adenosyl-L-methionine + 2-Octaprenyl-6-hydroxyphenol => S-Adenosyl-homocysteine + H+ + 2-Octaprenyl-6-methoxyphenol  (cytosol)

Genes: BL1286, BL0628, BL1144, BL0783, BL1296, BL0231